One subsystem of bin_003 (David-Lee86/min-com-choc), a genome-scale metabolic model of an organism or community that the file does not name: 4 reactions and 3 genes.

- ATP + dTMP → ADP + dTDP in the cytosol. ATP:dTMP phosphotransferase, encoded by bin_003_contig12_218030_218665_-.
- ATP + dTDP → ADP + dTTP in the cytosol. ATP:nucleoside-diphosphate phosphatransferase, encoded by bin_003_contig1_113730_114161_+.
- ATP + dCMP → ADP + dCDP in the cytosol. ATP:CMP phosphotransferase, encoded by bin_003_contig12_384871_385611_-.
- ATP + dCDP → ADP + dCTP in the cytosol. ATP:nucleoside-diphosphate phosphatransferase, encoded by bin_003_contig1_113730_114161_+.

Genes: bin_003_contig1_113730_114161_+, bin_003_contig12_218030_218665_-, bin_003_contig12_384871_385611_-

Subsystem: pyrimidine deoxyribonucleotide phosphorylation